Inositol phosphate metabolism - Acinetobacter baumannii BJAB07104
KEGG pathway abj00562
Organism: Acinetobacter baumannii BJAB07104 (Prokaryotes > Bacteria > other Gammaproteobacteria > Acinetobacter)
Derived from the reference map by orthology, which does not show that the pathway is active here.
Class: Metabolism > Carbohydrate metabolism

Reactions:
* 1D-myo-Inositol 3-phosphate => myo-Inositol. 1D-myo-Inositol 3-phosphate + H2O <=> myo-Inositol + Orthophosphate (R01187, EC 3.1.3.25). Catalysed by myo-inositol-1(or 4)-monophosphatase: BJAB07104_03393.
* Inositol 1-phosphate => myo-Inositol. Inositol 1-phosphate + H2O <=> myo-Inositol + Orthophosphate (R01185, EC 3.1.3.25). Catalysed by myo-inositol-1(or 4)-monophosphatase: BJAB07104_03393.
* myo-Inositol 4-phosphate => myo-Inositol. myo-Inositol 4-phosphate + H2O <=> myo-Inositol + Orthophosphate (R01186, EC 3.1.3.25). Catalysed by myo-inositol-1(or 4)-monophosphatase: BJAB07104_03393.

Other genes on the map:
* BJAB07104_00080: Phospholipase
